Glutathione metabolism - Anaeromyxobacter dehalogenans 2CP-C
KEGG pathway ade00480
Organism: Anaeromyxobacter dehalogenans 2CP-C (Prokaryotes > Bacteria > Myxococcota > Anaeromyxobacter)
Projected from a reference pathway through KEGG orthologs, so not all of it need apply to this organism.
Class: Metabolism > Metabolism of other amino acids

[Reactions]
L-Glutamate => gamma-L-Glutamyl-L-cysteine. ATP + L-Glutamate + L-Cysteine <=> ADP + Orthophosphate + gamma-L-Glutamyl-L-cysteine (R00894, EC 6.3.2.2). Catalysed by glutamate---cysteine ligase: Adeh_3793.
Glutathione => Cys-Gly + L-Glutamate. Glutathione + H2O <=> Cys-Gly + L-Glutamate (R00494, EC 3.4.19.13). Catalysed by gamma-glutamyltranspeptidase / glutathione hydrolase: Adeh_3957.
Cys-Gly => Glycine + L-Cysteine. Cys-Gly + H2O <=> L-Cysteine + Glycine (R00899, EC 3.4.11.1, 3.4.13.-). Catalysed by leucyl aminopeptidase: Adeh_4097; dipeptidase D: Adeh_2079.
Glutathione + L-Amino acid => (5-L-Glutamyl)-L-amino acid + Cys-Gly. Glutathione + L-Amino acid <=> Cys-Gly + (5-L-Glutamyl)-L-amino acid (R01262, EC 2.3.2.2). Catalysed by gamma-glutamyltranspeptidase / glutathione hydrolase: Adeh_3957.
RX + Glutathione => R-S-Glutathione. RX + Glutathione <=> Halide + R-S-Glutathione (R03522, EC 2.5.1.18). Catalysed by glutathione S-transferase: Adeh_3380, Adeh_3399, Adeh_3832.
R-S-Glutathione => R-S-Cysteinylglycine + L-Glutamate. R-S-Glutathione + H2O <=> R-S-Cysteinylglycine + L-Glutamate (R03916, EC 2.3.2.2). Catalysed by gamma-glutamyltranspeptidase / glutathione hydrolase: Adeh_3957.
R-S-Cysteinylglycine => S-Substituted L-cysteine + Glycine. R-S-Cysteinylglycine + H2O <=> S-Substituted L-cysteine + Glycine (R04951, EC 3.4.11.1, 3.4.13.-). Catalysed by leucyl aminopeptidase: Adeh_4097; dipeptidase D: Adeh_2079.
NADP+ => NADPH. Isocitrate + NADP+ <=> 2-Oxoglutarate + CO2 + NADPH + H+ (R00267, EC 1.1.1.42). Catalysed by isocitrate dehydrogenase: Adeh_1625, Adeh_2227.
NADP+ => NADPH. 6-Phospho-D-gluconate + NADP+ <=> D-Ribulose 5-phosphate + CO2 + NADPH + H+ (R01528, EC 1.1.1.44). Catalysed by 6-phosphogluconate dehydrogenase: Adeh_1438.
NADP+ => NADPH. beta-D-Glucose 6-phosphate + NADP+ <=> D-Glucono-1,5-lactone 6-phosphate + NADPH + H+ (R02736, EC 1.1.1.363, 1.1.1.49). Catalysed by glucose-6-phosphate 1-dehydrogenase: Adeh_1439.
